One subsystem of KBase model GCF_000242455.2, a genome-scale metabolic model of Singulisphaera acidiphila DSM 18658: 26 reactions and 23 genes.
The model file names no subsystems; reactions are grouped by the subsystem or pathway that their identifiers have in BiGG, VMH, KEGG or MetaCyc, so a group may be only a fragment of its pathway.

1. Urea transport via facilitate diffusion
   Urea [extracellular space] <-> Urea [cytosol]
   Genes: SINAC_RS06310

2. D-glucosamine transport via PEP:Pyr PTS
   Phosphoenolpyruvate [cytosol] + GLUM [extracellular space] <-> Pyruvate [cytosol] + D-Glucosamine phosphate [cytosol]
   Genes: SINAC_RS16010 and SINAC_RS08945

3. D-fructose transport via PEP:Pyr PTS
   Phosphoenolpyruvate [cytosol] + D-Fructose [extracellular space] <-> Pyruvate [cytosol] + D-fructose-1-phosphate [cytosol]
   Genes: SINAC_RS16010 and SINAC_RS08945 and SINAC_RS16020

4. mannitol transport via PEP:Pyr PTS
   Phosphoenolpyruvate [cytosol] + D-Mannitol [extracellular space] <-> Pyruvate [cytosol] + D-mannitol-1-phosphate [cytosol]
   Genes: SINAC_RS16010 and SINAC_RS08945

5. maltose transport via PEP:Pyr PTS
   Phosphoenolpyruvate [cytosol] + Maltose [extracellular space] <-> Pyruvate [cytosol] + maltose-6-phosphate [cytosol]
   Genes: SINAC_RS16010 and SINAC_RS08945

6. sucrose transport via PEP:Pyr PTS
   Phosphoenolpyruvate [cytosol] + Sucrose [extracellular space] <-> Pyruvate [cytosol] + 6-Phosphosucrose [cytosol]
   Genes: SINAC_RS16010 and SINAC_RS08945

7. Galactitol transport via PEP:Pyr PTS
   Phosphoenolpyruvate [cytosol] + Dulcose [extracellular space] <-> Pyruvate [cytosol] + Galactitol 1-phosphate [cytosol]
   Genes: SINAC_RS16010 and SINAC_RS08945

8. N-Acetyl-D-glucosamine transport via PEP:Pyr PTS
   Phosphoenolpyruvate [cytosol] + N-Acetyl-D-glucosamine [extracellular space] <-> Pyruvate [cytosol] + N-Acetyl-D-glucosamine 6-phosphate [cytosol]
   Genes: SINAC_RS16010 and SINAC_RS08945

9. arbutin transport via PEP:Pyr PTS
   Phosphoenolpyruvate [cytosol] + Ursin [extracellular space] <-> Pyruvate [cytosol] + Arbutin-6P [cytosol]
   Genes: SINAC_RS16010 and SINAC_RS08945

10. D-sorbitol transport via PEP:Pyr PTS
   Phosphoenolpyruvate [cytosol] + Sorbitol [extracellular space] <-> Pyruvate [cytosol] + Sorbitol 6-phosphate [cytosol]
   Genes: SINAC_RS16010 and SINAC_RS08945

11. D-mannose transport via PEP:Pyr PTS
   Phosphoenolpyruvate [cytosol] + D-Mannose [extracellular space] <-> Pyruvate [cytosol] + D-mannose-6-phosphate [cytosol]
   Genes: SINAC_RS16010 and SINAC_RS08945

12. D-glucose transport via PEP:Pyr PTS
   D-Glucose [extracellular space] + Phosphoenolpyruvate [cytosol] <-> Pyruvate [cytosol] + D-glucose-6-phosphate [cytosol]
   Genes: SINAC_RS16010 and SINAC_RS08945

13. trehalose transport via PEP:Pyr PTS
   Phosphoenolpyruvate [cytosol] + TRHL [extracellular space] <-> Pyruvate [cytosol] + Trehalose 6-phosphate [cytosol]
   Genes: SINAC_RS16010 and SINAC_RS08945

14. ATP phosphohydrolase (glycerol-3-phosphate-importing), EC 3.6.3.20, 7.6.2.j
   H2O [cytosol] + ATP [cytosol] + Glycerol-3-phosphate [extracellular space] -> ADP [cytosol] + Phosphate [cytosol] + H+ [cytosol] + Glycerol-3-phosphate [cytosol]
   Genes: SINAC_RS16230 or SINAC_RS18265

15. arginine/ornithine antiporter
   L-Arginine [extracellular space] + Ornithine [cytosol] <-> L-Arginine [cytosol] + Ornithine [extracellular space]
   Genes: SINAC_RS25670

16. ethanesulfonate transport via ABC system
   H2O [cytosol] + ATP [cytosol] + ethanesulfonate [extracellular space] -> ADP [cytosol] + Phosphate [cytosol] + H+ [cytosol] + ethanesulfonate [cytosol]
   Genes: SINAC_RS32900 and SINAC_RS32905 and SINAC_RS32895

17. ATP phosphohydrolase (taurine-importing), EC 3.6.3.36, 3.A.1.17.-
   H2O [cytosol] + ATP [cytosol] + Taurine [extracellular space] -> ADP [cytosol] + Phosphate [cytosol] + H+ [cytosol] + Taurine [cytosol]
   Genes: SINAC_RS32900 and SINAC_RS32905 and SINAC_RS32895

18. Pantothenate sodium symporter
   PAN [extracellular space] + Na+ [extracellular space] <-> PAN [cytosol] + Na+ [cytosol]
   Genes: SINAC_RS29415

19. Isethionate transport via ABC system
   H2O [cytosol] + ATP [cytosol] + Isethionate [extracellular space] -> ADP [cytosol] + Phosphate [cytosol] + H+ [cytosol] + Isethionate [cytosol]
   Genes: SINAC_RS32900 and SINAC_RS32905 and SINAC_RS32895

20. butanesulfonate transport via ABC system
   H2O [cytosol] + ATP [cytosol] + butanesulfonate [extracellular space] -> ADP [cytosol] + Phosphate [cytosol] + H+ [cytosol] + butanesulfonate [cytosol]
   Genes: SINAC_RS32900 and SINAC_RS32905 and SINAC_RS32895

21. Glycine betaine transport via ABC system, EC 3.A.1.12.-
   H2O [cytosol] + ATP [cytosol] + BET [extracellular space] -> ADP [cytosol] + Phosphate [cytosol] + H+ [cytosol] + BET [cytosol]
   Genes: SINAC_RS14805 or SINAC_RS14800

22. nonpolar-amino-acid-transporting ATPase, EC 3.6.3.22
   H2O [cytosol] + ATP [cytosol] + L-Proline [extracellular space] -> ADP [cytosol] + Phosphate [cytosol] + H+ [cytosol] + L-Proline [cytosol]
   Genes: SINAC_RS14805 or SINAC_RS14800

23. manganese transport in via proton symport, EC 2.A.55.-.-
   Mn2+ [extracellular space] + H+ [extracellular space] -> Mn2+ [cytosol] + H+ [cytosol]
   Genes: SINAC_RS03995

24. monosaccharide-transporting ATPase, EC 3.6.3.17
   H2O [cytosol] + ATP [cytosol] + D-Ribose [extracellular space] -> ADP [cytosol] + Phosphate [cytosol] + H+ [cytosol] + D-Ribose [cytosol]
   Genes: SINAC_RS13145 and SINAC_RS13150 and SINAC_RS34270 and SINAC_RS32560 and SINAC_RS03540 and SINAC_RS34280 and SINAC_RS34275 and SINAC_RS13140 and SINAC_RS25240

25. sulfoacetate transport via ABC system
   H2O [cytosol] + ATP [cytosol] + Sulfoacetate [extracellular space] -> ADP [cytosol] + Phosphate [cytosol] + H+ [cytosol] + Sulfoacetate [cytosol]
   Genes: SINAC_RS32900 and SINAC_RS32905 and SINAC_RS32895

26. methanesulfonate transport via ABC system
   H2O [cytosol] + ATP [cytosol] + methanesulfonate [extracellular space] -> ADP [cytosol] + Phosphate [cytosol] + H+ [cytosol] + methanesulfonate [cytosol]
   Genes: SINAC_RS32900 and SINAC_RS32905 and SINAC_RS32895

Genes: SINAC_RS06310, SINAC_RS16010, SINAC_RS08945, SINAC_RS16020, SINAC_RS16230, SINAC_RS18265, SINAC_RS25670, SINAC_RS32900, SINAC_RS32905, SINAC_RS32895, SINAC_RS29415, SINAC_RS14805, SINAC_RS14800, SINAC_RS03995, SINAC_RS13145, SINAC_RS13150, SINAC_RS34270, SINAC_RS32560, SINAC_RS03540, SINAC_RS34280, SINAC_RS34275, SINAC_RS13140, SINAC_RS25240

Subsystem: Transport, Inner Membrane